One subsystem of Bl_obeum_A2162 (cumbof/muODE), a genome-scale metabolic model of an organism or community that the file does not name: 3 reactions and 4 genes.

reaction | equation | compartment | EC | gene rule | PMID
L-serine ammonia-lyase | L-Serine => Pyruvate + NH3 | cytosol | 4.3.1.17 | NZ_DS483517_1_412 and NZ_DS483517_1_413 | -
pyruvate:thiamin diphosphate acetaldehydetransferase (decarboxylating) | Pyruvate + TPP + H+ => CO2 + 2-Hydroxyethyl-ThPP | cytosol | 1.2.4.1 | NZ_DS483518_1_228 and NZ_DS483518_1_229 | -
2-iminopropanoate deaminase | H2O + 2-iminiopropanoate => Pyruvate + NH3 | cytosol | 3.5.99.10 | - | -

Subsystem: L-isoleucine biosynthesis I (from threonine)